ELEG2014-04.16 (ImNotaGit/MTA): -phosphate biosynthesis II
Organism: an organism or community that the file does not name
5 reactions and 3 genes.

1. Phosphoribosylaminoimidazole-succinocarboxamide synthetase, EC 6.3.2.6
   5-amino-1-(5-phospho-D-ribosyl)imidazole-4-carboxylate + L-aspartate + ATP → 5-phosphoribosyl-4-(N-succinocarboxamide)-5-aminoimidazole + phosphate + 2 H+ + ADP  (cytosol)
   Genes: B0286.3
   Note: Synonyms: none
proteins: B0286.3
citations:

2. Adenylosuccinate lyase, EC 4.3.2.2
   5-phosphoribosyl-4-(N-succinocarboxamide)-5-aminoimidazole ⇌ aminoimidazole carboxamide ribonucleotide + fumarate  (cytosol)
   Genes: R06C7.5
   Note: Synonyms: Adenylosuccinase
proteins: MONOMER909-4405
citations:

3. Phosphoribosylaminoimidazolecarboxamide formyltransferase, EC 2.1.2.3
   10-formyl-tetrahydrofolate + aminoimidazole carboxamide ribonucleotide ⇌ tetrahydrofolate + phosphoribosyl-formamido-carboxamide  (cytosol)
   Genes: C55F2.1
   Note: Synonyms: AICAR transformylase
proteins: MONOMER909-2158
citations:

4. IMP cyclohydrolase, EC 3.5.4.10
   H2O + IMP ⇌ phosphoribosyl-formamido-carboxamide  (cytosol)
   Genes: C55F2.1
   Note: Synonyms: Inosinicase
proteins: MONOMER909-2158
citations:

5. Phosphoribosylaminoimidazole carboxylase, EC 4.1.1.21
   5-amino-1-(5-phospho-D-ribosyl)imidazole-4-carboxylate + 2 H+ ⇌ 5-aminoimidazole ribonucleotide + CO2  (cytosol)
   Genes: B0286.3
   Note: Synonyms: AIR carboxylase
proteins: B0286.3
citations: